Pathway: Metabolic pathways - Bdellovibrio sp. ZAP7 (part 4 of 5)
KEGG pathway bdz01100
Organism: Bdellovibrio sp. ZAP7 (Prokaryotes > Bacteria > Bdellovibrionota > Bdellovibrio)
Projected from a reference pathway through KEGG orthologs, so not all of it need apply to this organism.

Further reactions:
Ubiquinone + NADH + H+ => Ubiquinol + NAD+. Ubiquinone + NADH + H+ + 4 H+ <=> Ubiquinol + NAD+ + 4 H+ (R11945, EC 7.1.1.2). Catalysed by NADH-quinone oxidoreductase subunit A: DOM22_19910; NADH-quinone oxidoreductase subunit B: DOM22_03685; NADH-quinone oxidoreductase subunit E: DOM22_03695; NADH-quinone oxidoreductase subunit F: DOM22_03700; NADH-quinone oxidoreductase subunit G: DOM22_03705; NADH-quinone oxidoreductase subunit H: DOM22_19905; NADH-quinone oxidoreductase subunit I: DOM22_03710; NADH-quinone oxidoreductase subunit J: DOM22_19900; NADH-quinone oxidoreductase subunit K: DOM22_19895; NADH-quinone oxidoreductase subunit L: DOM22_19890; NADH-quinone oxidoreductase subunit M: DOM22_19885; NADH-quinone oxidoreductase subunit N: DOM22_19880; NADH-quinone oxidoreductase subunit C/D: DOM22_03690.
D-Ribose 5-phosphate <=> 5-Phospho-alpha-D-ribose 1-diphosphate. ATP + D-Ribose 5-phosphate <=> AMP + 5-Phospho-alpha-D-ribose 1-diphosphate (R01049, EC 2.7.6.1). Catalysed by ribose-phosphate pyrophosphokinase: DOM22_06350.
2-Oxoadipate <=> Glutaryl-CoA. 2-Oxoadipate + CoA + NAD+ <=> Glutaryl-CoA + CO2 + NADH + H+ (R01933, EC 1.2.1.-). Catalysed by dihydrolipoyl dehydrogenase: lpdA; 2-oxoglutarate dehydrogenase E2 component (dihydrolipoamide succinyltransferase): DOM22_06225.
Malonyl-[acyl-carrier protein] + Hexadecanoyl-[acp] <=> 3-Oxostearoyl-[acp]. Hexadecanoyl-[acp] + Malonyl-[acyl-carrier protein] <=> 3-Oxostearoyl-[acp] + Acyl-carrier protein + CO2 (R07762, EC 2.3.1.179, 2.3.1.41). Catalysed by 3-oxoacyl-[acyl-carrier-protein] synthase I: DOM22_14280, DOM22_14315; 3-oxoacyl-[acyl-carrier-protein] synthase II: fabF, DOM22_14300.
3-Oxostearoyl-[acp] <=> (3R)-3-Hydroxyoctadecanoyl-[acyl-carrier protein]. 3-Oxostearoyl-[acp] + NADPH + H+ <=> (3R)-3-Hydroxyoctadecanoyl-[acyl-carrier protein] + NADP+ (R07763, EC 1.1.1.100). Catalysed by 3-oxoacyl-[acyl-carrier protein] reductase: DOM22_01330, fabG, DOM22_13545, DOM22_18810.
Octanoic acid <=> [Lipoyl-carrier protein E2]-N6-octanoyl-L-lysine. ATP + Octanoic acid + Lipoyl-carrier protein E2 <=> [Lipoyl-carrier protein E2]-N6-octanoyl-L-lysine + AMP + Diphosphate (R12429, EC 6.3.1.20). Catalysed by lipoate---protein ligase: lplA (DOM22_07520).
Retinol <=> Retinal. Retinol + NAD+ <=> Retinal + NADH + H+ (R02124, EC 1.1.1.1). Catalysed by S-(hydroxymethyl)glutathione dehydrogenase / alcohol dehydrogenase: DOM22_19180.
CoA <=> Acyl-carrier protein. CoA + Apo-[acyl-carrier protein] <=> Adenosine 3',5'-bisphosphate + Acyl-carrier protein (R01625, EC 2.7.8.-). Catalysed by 4'-phosphopantetheinyl transferase: DOM22_19130.
Pantetheine 4'-phosphate <=> Dephospho-CoA. Dephospho-CoA + H2O <=> Pantetheine 4'-phosphate + AMP (R03036, EC 3.6.1.9). Catalysed by nucleoside triphosphate diphosphatase: DOM22_07925.
Acetoacetyl-CoA <=> Acetoacetate. Succinyl-CoA + Acetoacetate <=> Succinate + Acetoacetyl-CoA (R00410, EC 2.8.3.5). Catalysed by 3-oxoacid CoA-transferase subunit A: DOM22_09940; 3-oxoacid CoA-transferase subunit B: DOM22_09935.
Acetoacetyl-CoA <=> (S)-3-Hydroxybutanoyl-CoA. (S)-3-Hydroxybutanoyl-CoA + NADP+ <=> Acetoacetyl-CoA + NADPH + H+ (R01976, EC 1.1.1.157). Catalysed by 3-hydroxybutyryl-CoA dehydrogenase: DOM22_11190.
(S)-3-Hydroxybutanoyl-CoA <=> (R)-3-Hydroxybutanoyl-CoA (R03276, EC 5.1.2.3). Catalysed by 3-hydroxyacyl-CoA dehydrogenase / enoyl-CoA hydratase / 3-hydroxybutyryl-CoA epimerase: DOM22_11345.
Propanoyl-CoA <=> 2-Methylacetoacetyl-CoA. Propanoyl-CoA + Acetyl-CoA <=> CoA + 2-Methylacetoacetyl-CoA (R00927, EC 2.3.1.16). Catalysed by acetyl-CoA acyltransferase: DOM22_11350.
2,5-Dichloro-4-oxohex-2-enedioate <=> 2,5-Dichloro-carboxymethylenebut-2-en-4-olide. 2,5-Dichloro-carboxymethylenebut-2-en-4-olide + H2O <=> 2,5-Dichloro-4-oxohex-2-enedioate (R06835, EC 3.1.1.45). Catalysed by carboxymethylenebutenolidase: DOM22_08075.
Fumarate <=> L-Aspartate. L-Aspartate <=> Fumarate + Ammonia (R00490, EC 4.3.1.1). Catalysed by aspartate ammonia-lyase: aspA (DOM22_04560).
L-Glutamate <=> L-Glutamine. L-Glutamine + H2O <=> L-Glutamate + Ammonia (R00256, EC 3.5.1.2, 6.3.5.5). Catalysed by carbamoyl-phosphate synthase large subunit: carB; carbamoyl-phosphate synthase small subunit: DOM22_16060; phosphoribosylformylglycinamidine synthase subunit PurQ / glutaminase: DOM22_08470.
L-Glutamate <=> D-Glutamate (R00260, EC 5.1.1.3). Catalysed by glutamate racemase: DOM22_09740.
L-Glutamate <=> (S)-1-Pyrroline-5-carboxylate. (S)-1-Pyrroline-5-carboxylate + NAD+ + 2 H2O <=> L-Glutamate + NADH + H+ (R00707, EC 1.2.1.88). Catalysed by RHH-type transcriptional regulator, proline utilization regulon repressor / proline dehydrogenase / delta 1-pyrroline-5-carboxylate dehydrogenase: pruA.
2-Oxoglutarate <=> L-Glutamate. L-Glutamate + NAD+ + H2O <=> 2-Oxoglutarate + Ammonia + NADH + H+ (R00243, EC 1.4.1.3). Catalysed by glutamate dehydrogenase (NAD(P)+): DOM22_16700.
(4R)-4-Hydroxy-2-oxoglutarate <=> L-erythro-4-Hydroxyglutamate. L-erythro-4-Hydroxyglutamate + 2-Oxoglutarate <=> (4R)-4-Hydroxy-2-oxoglutarate + L-Glutamate (R05052, EC 2.6.1.1). Catalysed by aspartate aminotransferase: DOM22_02740.
L-erythro-4-Hydroxyglutamate <=> L-1-Pyrroline-3-hydroxy-5-carboxylate. L-1-Pyrroline-3-hydroxy-5-carboxylate + NAD+ + 2 H2O <=> L-erythro-4-Hydroxyglutamate + NADH + H+ (R04444, EC 1.2.1.88). Catalysed by RHH-type transcriptional regulator, proline utilization regulon repressor / proline dehydrogenase / delta 1-pyrroline-5-carboxylate dehydrogenase: pruA.
L-erythro-4-Hydroxyglutamate <=> L-1-Pyrroline-3-hydroxy-5-carboxylate. L-1-Pyrroline-3-hydroxy-5-carboxylate + NADP+ + 2 H2O <=> L-erythro-4-Hydroxyglutamate + NADPH + H+ (R04445, EC 1.2.1.88). Catalysed by RHH-type transcriptional regulator, proline utilization regulon repressor / proline dehydrogenase / delta 1-pyrroline-5-carboxylate dehydrogenase: pruA.
L-erythro-4-Hydroxyglutamate <=> L-4-Hydroxyglutamate semialdehyde. L-erythro-4-Hydroxyglutamate + NADH + H+ <=> L-4-Hydroxyglutamate semialdehyde + NAD+ + H2O (R05051, EC 1.2.1.88). Catalysed by RHH-type transcriptional regulator, proline utilization regulon repressor / proline dehydrogenase / delta 1-pyrroline-5-carboxylate dehydrogenase: pruA.
Glycine <=> L-Threonine. L-Threonine <=> Glycine + Acetaldehyde (R00751, EC 4.1.2.48). Catalysed by threonine aldolase: DOM22_11480.
Acetate <=> Acetyl adenylate. ATP + Acetate <=> Diphosphate + Acetyl adenylate (R00316, EC 6.2.1.1). Catalysed by acetyl-CoA synthetase: DOM22_02255, acs.
Acetyl adenylate <=> Acetyl-CoA. Acetyl adenylate + CoA <=> AMP + Acetyl-CoA (R00236, EC 6.2.1.1). Catalysed by acetyl-CoA synthetase: DOM22_02255, acs.
Acetaldehyde <=> Acetate. Acetaldehyde + NAD+ + H2O <=> Acetate + NADH + H+ (R00710, EC 1.2.1.3). Catalysed by aldehyde dehydrogenase (NAD+): DOM22_12170.
Pyruvate <=> Acetyl-CoA. Pyruvate + CoA + NAD+ <=> Acetyl-CoA + CO2 + NADH + H+ (R00209, EC 1.2.1.104). Catalysed by pyruvate dehydrogenase E1 component: DOM22_01875; dihydrolipoyl dehydrogenase: lpdA; pyruvate dehydrogenase E2 component (dihydrolipoyllysine-residue acetyltransferase): DOM22_16435.
Pyruvate <=> (R)-Lactate. (R)-Lactate + NAD+ <=> Pyruvate + NADH + H+ (R00704, EC 1.1.1.28). Catalysed by D-lactate dehydrogenase: DOM22_18650.
Pyruvate <=> L-Cysteine. L-Cysteine + H2O <=> Hydrogen sulfide + Pyruvate + Ammonia (R00782, EC 4.4.1.1). Catalysed by cystathionine gamma-lyase: DOM22_19520.
L-Cystine <=> Thiocysteine. L-Cystine + H2O <=> Pyruvate + Ammonia + Thiocysteine (R02408, EC 4.4.1.1). Catalysed by cystathionine gamma-lyase: DOM22_19520.
L-Cysteate <=> 3-Sulfopyruvate. L-Cysteate + 2-Oxoglutarate <=> 3-Sulfopyruvate + L-Glutamate (R02433, EC 2.6.1.1). Catalysed by aspartate aminotransferase: DOM22_02740.
D-Alanine <=> D-Alanyl-D-alanine. ATP + 2 D-Alanine <=> ADP + Orthophosphate + D-Alanyl-D-alanine (R01150, EC 6.3.2.4). Catalysed by D-alanine-D-alanine ligase: DOM22_02570, DOM22_06150.
Pyruvate <=> Mercaptopyruvate. Mercaptopyruvate + Thioredoxin <=> Hydrogen sulfide + Pyruvate + Thioredoxin disulfide (R03105, EC 2.8.1.2). Catalysed by thiosulfate/3-mercaptopyruvate sulfurtransferase: DOM22_12525.
3-Sulfinylpyruvate <=> 3-Sulfino-L-alanine. 3-Sulfino-L-alanine + 2-Oxoglutarate <=> 3-Sulfinylpyruvate + L-Glutamate (R02619, EC 2.6.1.1). Catalysed by aspartate aminotransferase: DOM22_02740.
3-Sulfino-L-alanine <=> Sulfur dioxide. 3-Sulfino-L-alanine <=> L-Alanine + Sulfur dioxide (R00863, EC 4.1.1.12). Catalysed by aspartate 4-decarboxylase: DOM22_15740.
L-Cysteine + [Enzyme]-cysteine <=> [Enzyme]-S-sulfanylcysteine. [Enzyme]-cysteine + L-Cysteine <=> [Enzyme]-S-sulfanylcysteine + L-Alanine (R07460, EC 2.8.1.7). Catalysed by cysteine desulfurase: DOM22_10660, DOM22_14415.
Mercaptopyruvate <=> L-Cysteine. L-Cysteine + 2-Oxoglutarate <=> Mercaptopyruvate + Glutamate (R00896, EC 2.6.1.1). Catalysed by aspartate aminotransferase: DOM22_02740.
Phosphoenolpyruvate <=> Pyruvate. Nucleoside triphosphate + Pyruvate <=> NDP + Phosphoenolpyruvate (R02320, EC 2.7.1.40). Catalysed by pyruvate kinase: pyk.
Oxaloacetate <=> L-Aspartate. L-Aspartate + H2O + Oxygen <=> Oxaloacetate + Ammonia + Hydrogen peroxide (R00357, EC 1.4.3.16). Catalysed by L-aspartate oxidase: DOM22_03485.
2-Oxoglutarate <=> Succinyl-CoA. 2-Oxoglutarate + CoA + NAD+ <=> Succinyl-CoA + CO2 + NADH + H+ (R08549, EC 1.2.1.105). Catalysed by 2-oxoglutarate dehydrogenase E1 component: DOM22_06230; dihydrolipoyl dehydrogenase: lpdA; 2-oxoglutarate dehydrogenase E2 component (dihydrolipoamide succinyltransferase): DOM22_06225.
D-Glutamate <=> D-Glutamine. D-Glutamine + H2O <=> D-Glutamate + Ammonia (R01579, EC 3.5.1.2). Catalysed by phosphoribosylformylglycinamidine synthase subunit PurQ / glutaminase: DOM22_08470.
2-Methylprop-2-enoyl-CoA <=> (S)-3-Hydroxyisobutyryl-CoA. 2-Methylprop-2-enoyl-CoA + H2O <=> (S)-3-Hydroxyisobutyryl-CoA (R04224, EC 4.2.1.17). Catalysed by 3-hydroxyacyl-CoA dehydrogenase / enoyl-CoA hydratase / 3-hydroxybutyryl-CoA epimerase: DOM22_11345.
(S)-Methylmalonate semialdehyde <=> Propanoyl-CoA. (S)-Methylmalonate semialdehyde + CoA + NAD+ <=> Propanoyl-CoA + CO2 + NADH + H+ (R00935, EC 1.2.1.27). Catalysed by malonate-semialdehyde dehydrogenase (acetylating) / methylmalonate-semialdehyde dehydrogenase: DOM22_13845.
(S)-Methylmalonate semialdehyde <=> Methylmalonate. (S)-Methylmalonate semialdehyde + NAD+ + H2O <=> Methylmalonate + NADH + H+ (R03869, EC 1.2.1.3). Catalysed by aldehyde dehydrogenase (NAD+): DOM22_12170.
(9Z,12Z,15Z)-Octadecatrienoic acid <=> Phosphatidylcholine. Phosphatidylcholine + H2O <=> 1-Acyl-sn-glycero-3-phosphocholine + (9Z,12Z,15Z)-Octadecatrienoic acid (R07859, EC 3.1.1.4). Catalysed by phospholipase A1/A2: DOM22_06755.
(9Z,12Z,15Z)-Octadecatrienoic acid <=> Phosphatidylcholine. Phosphatidylcholine + H2O <=> 2-Acyl-sn-glycero-3-phosphocholine + (9Z,12Z,15Z)-Octadecatrienoic acid (R07860, EC 3.1.1.32). Catalysed by phospholipase A1/A2: DOM22_06755.
D-Phenylalanine <=> Phenylpyruvate. D-Phenylalanine + H2O + Quinone <=> Phenylpyruvate + Ammonia + Hydroquinone (R01374, EC 1.4.5.1). Catalysed by D-amino-acid dehydrogenase: DOM22_02825.
L-Phenylalanine <=> 2-Phenylacetamide. L-Phenylalanine + Oxygen <=> 2-Phenylacetamide + CO2 (R00698, EC 1.11.1.21). Catalysed by catalase-peroxidase: katG (DOM22_18775).
L-Phenylalanine <=> L-Tyrosine. Tetrahydrobiopterin + L-Phenylalanine + Oxygen <=> Dihydrobiopterin + L-Tyrosine + H2O (R01795, EC 1.14.16.1). Catalysed by phenylalanine-4-hydroxylase: DOM22_18170.
4-Coumaryl alcohol <=> p-Hydroxyphenyl lignin (R04007, EC 1.11.1.21). Catalysed by catalase-peroxidase: katG.
Coniferyl alcohol <=> Guaiacyl lignin (R02596, EC 1.11.1.21). Catalysed by catalase-peroxidase: katG.
Sinapyl alcohol <=> Syringyl lignin (R03919, EC 1.11.1.21). Catalysed by catalase-peroxidase: katG.
Itaconate <=> Itaconyl-CoA. ATP + Itaconate + CoA <=> ADP + Orthophosphate + Itaconyl-CoA (R02404, EC 6.2.1.5). Catalysed by succinyl-CoA synthetase alpha subunit: DOM22_19585; succinyl-CoA synthetase beta subunit: DOM22_19580.
GTP <=> GMP. GTP + H2O <=> GMP + Diphosphate (R00426, EC 3.6.1.9). Catalysed by nucleoside triphosphate diphosphatase: DOM22_07925.
GTP <=> Guanosine 3'-diphosphate 5'-triphosphate. ATP + GTP <=> AMP + Guanosine 3'-diphosphate 5'-triphosphate (R00429, EC 2.7.6.5). Catalysed by GTP diphosphokinase / guanosine-3',5'-bis(diphosphate) 3'-diphosphatase: DOM22_08330.
Guanosine 3'-diphosphate 5'-triphosphate <=> Guanosine 3',5'-bis(diphosphate). Guanosine 3'-diphosphate 5'-triphosphate + H2O <=> Guanosine 3',5'-bis(diphosphate) + Orthophosphate (R03409, EC 3.6.1.11, 3.6.1.40). Catalysed by exopolyphosphatase / guanosine-5'-triphosphate,3'-diphosphate pyrophosphatase: DOM22_00280, DOM22_15250.
Guanosine 3',5'-bis(diphosphate) <=> GDP. Guanosine 3',5'-bis(diphosphate) + H2O <=> GDP + Diphosphate (R00336, EC 3.1.7.2). Catalysed by GTP diphosphokinase / guanosine-3',5'-bis(diphosphate) 3'-diphosphatase: DOM22_08330.
GDP <=> GTP. GTP + Pyruvate <=> GDP + Phosphoenolpyruvate (R00430, EC 2.7.1.40). Catalysed by pyruvate kinase: pyk.
GTP <=> 3',5'-Cyclic GMP. GTP <=> 3',5'-Cyclic GMP + Diphosphate (R00434, EC 4.6.1.1). Catalysed by adenylate cyclase: DOM22_05850, DOM22_14750.
Guanine <=> GMP. GMP + Diphosphate <=> Guanine + 5-Phospho-alpha-D-ribose 1-diphosphate (R01229, EC 2.4.2.8). Catalysed by hypoxanthine phosphoribosyltransferase: hpt (DOM22_00675), hpt (DOM22_03135).
Xanthine <=> Xanthosine 5'-phosphate. Xanthosine 5'-phosphate + Diphosphate <=> Xanthine + 5-Phospho-alpha-D-ribose 1-diphosphate (R02142, EC 2.4.2.8). Catalysed by hypoxanthine phosphoribosyltransferase: hpt.
Xanthosine <=> Xanthine. Xanthosine + Orthophosphate <=> Xanthine + alpha-D-Ribose 1-phosphate (R02297, EC 2.4.2.1). Catalysed by purine-nucleoside phosphorylase: DOM22_19750.
dGTP <=> dGMP. dGTP + H2O <=> dGMP + Diphosphate (R01855, EC 3.6.1.-). Catalysed by XTP/dITP diphosphohydrolase: rdgB (DOM22_06370).
Deoxyguanosine <=> Guanine. Deoxyguanosine + Orthophosphate <=> Guanine + 2-Deoxy-D-ribose 1-phosphate (R01969, EC 2.4.2.1). Catalysed by purine-nucleoside phosphorylase: DOM22_19750.
GTP <=> dGTP. GTP + Formate <=> dGTP + CO2 + H2O (R11633, EC 1.1.98.6). Catalysed by ribonucleoside-triphosphate reductase (formate): nrdD (DOM22_06525).
Dihydrofolate <=> Folate. Dihydrofolate + NAD+ <=> Folate + NADH + H+ (R02235, EC 1.5.1.3). Catalysed by dihydrofolate reductase: DOM22_03095.
Folate <=> Tetrahydrofolate. Tetrahydrofolate + 2 NAD+ <=> Folate + 2 NADH + 2 H+ (R00937, EC 1.5.1.3). Catalysed by dihydrofolate reductase: DOM22_03095.
Folinic acid <=> 5,10-Methenyltetrahydrofolate. ATP + Folinic acid + H+ <=> ADP + Orthophosphate + 5,10-Methenyltetrahydrofolate (R02301, EC 6.3.3.2). Catalysed by 5-formyltetrahydrofolate cyclo-ligase: DOM22_14455.
Tetrahydrofolate <=> 10-Formyltetrahydrofolate. L-Methionyl-tRNA + 10-Formyltetrahydrofolate <=> Tetrahydrofolate + N-Formylmethionyl-tRNA (R03940, EC 2.1.2.9). Catalysed by methionyl-tRNA formyltransferase: DOM22_00480, DOM22_06010.
Tetrahydrofolate <=> 5,10-Methenyltetrahydrofolate. 5'-Phosphoribosylglycinamide + 5,10-Methenyltetrahydrofolate + H2O <=> 5'-Phosphoribosyl-N-formylglycinamide + Tetrahydrofolate (R04326, EC 2.1.2.2). Catalysed by phosphoribosylglycinamide formyltransferase 1: DOM22_08460.
Folate <=> Tetrahydrofolate. Tetrahydrofolate + 2 NADP+ <=> Folate + 2 NADPH + 2 H+ (R00940, EC 1.5.1.3). Catalysed by dihydrofolate reductase: DOM22_03095.
Dihydrofolate <=> Folate. Dihydrofolate + NADP+ <=> Folate + NADPH + H+ (R02236, EC 1.5.1.3). Catalysed by dihydrofolate reductase: DOM22_03095.
Thiosulfate <=> Sulfite. Thiosulfate + Cyanide ion <=> Sulfite + Thiocyanate (R01931, EC 2.8.1.1). Catalysed by thiosulfate/3-mercaptopyruvate sulfurtransferase: DOM22_12525; thiosulfate sulfurtransferase: DOM22_05080.
Adenylyl sulfate <=> P1,P4-Bis(5'-adenosyl)tetraphosphate. Adenylyl sulfate + ATP <=> Sulfate + P1,P4-Bis(5'-adenosyl)tetraphosphate (R01618, EC 2.7.7.53). Catalysed by ATP adenylyltransferase: DOM22_14950.
AMP <=> Adenine. AMP + H2O <=> Adenine + D-Ribose 5-phosphate (R00182, EC 3.2.2.4). Catalysed by AMP nucleosidase: DOM22_14210.
Adenosine <=> Adenine. Adenosine + Orthophosphate <=> Adenine + alpha-D-Ribose 1-phosphate (R01561, EC 2.4.2.1). Catalysed by purine-nucleoside phosphorylase: DOM22_19750; purine-nucleoside/S-methyl-5'-thioadenosine phosphorylase / adenosine deaminase: pgeF.
AMP <=> Adenine. AMP + Diphosphate <=> Adenine + 5-Phospho-alpha-D-ribose 1-diphosphate (R00190, EC 2.4.2.7). Catalysed by adenine phosphoribosyltransferase: DOM22_16115.
P1,P4-Bis(5'-adenosyl)tetraphosphate <=> ADP. ADP + ATP <=> Orthophosphate + P1,P4-Bis(5'-adenosyl)tetraphosphate (R00126, EC 2.7.7.53). Catalysed by ATP adenylyltransferase: DOM22_14950.
P1,P4-Bis(5'-adenosyl)tetraphosphate <=> ATP. P1,P4-Bis(5'-adenosyl)tetraphosphate + H2O <=> ATP + AMP (R00184, EC 3.6.1.17). Catalysed by bis(5'-nucleosidyl)-tetraphosphatase: DOM22_12735.
ATP <=> AMP. ATP + H2O <=> AMP + Diphosphate (R00087, EC 3.6.1.9). Catalysed by nucleoside triphosphate diphosphatase: DOM22_07925.
ATP <=> 3',5'-Cyclic AMP. ATP <=> 3',5'-Cyclic AMP + Diphosphate (R00089, EC 4.6.1.1). Catalysed by adenylate cyclase: DOM22_05850, DOM22_14750.
dATP <=> dADP. dATP + Pyruvate <=> dADP + Phosphoenolpyruvate (R01138, EC 2.7.1.40). Catalysed by pyruvate kinase: pyk.
dADP <=> dAMP. ATP + dAMP <=> ADP + dADP (R01547, EC 2.7.4.3). Catalysed by adenylate kinase: DOM22_04075.
Deoxyadenosine <=> Deoxyinosine. Deoxyadenosine + H2O <=> Deoxyinosine + Ammonia (R02556, EC 3.5.4.4). Catalysed by adenosine deaminase: DOM22_01530, add.
Deoxyadenosine <=> Adenine. Deoxyadenosine + Orthophosphate <=> Adenine + 2-Deoxy-D-ribose 1-phosphate (R02557, EC 2.4.2.1). Catalysed by purine-nucleoside phosphorylase: DOM22_19750.
ATP <=> dATP. ATP + Formate <=> dATP + CO2 + H2O (R11634, EC 1.1.98.6). Catalysed by ribonucleoside-triphosphate reductase (formate): nrdD.
L-Methionine <=> Methanethiol. L-Methionine + H2O <=> Methanethiol + Ammonia + 2-Oxobutanoate (R00654, EC 4.4.1.11). Catalysed by methionine-gamma-lyase: DOM22_07485.
L-Methionine <=> L-Methionine S-oxide. L-Methionine + Thioredoxin disulfide + H2O <=> L-Methionine S-oxide + Thioredoxin (R02025, EC 1.8.4.14). Catalysed by L-methionine (R)-S-oxide reductase: DOM22_07680.
Cob(I)yrinate a,c diamide <=> Adenosyl cobyrinate a,c diamide. Cob(I)yrinate a,c diamide + ATP <=> Adenosyl cobyrinate a,c diamide + Triphosphate (R05220, EC 2.5.1.17). Catalysed by cob(I)alamin adenosyltransferase: DOM22_08515.
1-(5'-Phosphoribosyl)-5-amino-4-imidazolecarboxamide <=> 5-Amino-4-imidazolecarboxyamide. 1-(5'-Phosphoribosyl)-5-amino-4-imidazolecarboxamide + Diphosphate <=> 5-Amino-4-imidazolecarboxyamide + 5-Phospho-alpha-D-ribose 1-diphosphate (R04378, EC 2.4.2.7). Catalysed by adenine phosphoribosyltransferase: DOM22_16115.
Hypoxanthine <=> Adenine. Adenine + H2O <=> Hypoxanthine + Ammonia (R01244, EC 3.5.4.2). Catalysed by adenine deaminase: DOM22_09130.
Hypoxanthine <=> Deoxyinosine. Deoxyinosine + Orthophosphate <=> Hypoxanthine + 2-Deoxy-D-ribose 1-phosphate (R02748, EC 2.4.2.1). Catalysed by purine-nucleoside phosphorylase: DOM22_19750.
IMP <=> Hypoxanthine. IMP + Diphosphate <=> Hypoxanthine + 5-Phospho-alpha-D-ribose 1-diphosphate (R01132, EC 2.4.2.8). Catalysed by hypoxanthine phosphoribosyltransferase: hpt.
Dimethylallyl diphosphate <=> tRNA containing 6-isopentenyladenosine. Dimethylallyl diphosphate + tRNA adenine <=> Diphosphate + tRNA containing 6-isopentenyladenosine (R01122, EC 2.5.1.75). Catalysed by tRNA dimethylallyltransferase: DOM22_08310.
3-Methyl-2-oxobutanoic acid <=> L-Valine. L-Valine + H2O + NAD+ <=> 3-Methyl-2-oxobutanoic acid + Ammonia + NADH + H+ (R01434, EC 1.4.1.9). Catalysed by leucine dehydrogenase: DOM22_10185.
3-Methyl-2-oxobutanoic acid <=> [Dihydrolipoyllysine-residue (2-methylpropanoyl)transferase] S-(2-methylpropanoyl)dihydrolipoyllysine. 3-Methyl-2-oxobutanoic acid + Enzyme N6-(lipoyl)lysine <=> [Dihydrolipoyllysine-residue (2-methylpropanoyl)transferase] S-(2-methylpropanoyl)dihydrolipoyllysine + CO2 (R01701, EC 1.2.4.4). Catalysed by 2-oxoisovalerate dehydrogenase E1 component subunit alpha: DOM22_15430; 2-oxoisovalerate dehydrogenase E1 component subunit beta: DOM22_15425.
2-Oxobutanoate <=> 2-(alpha-Hydroxypropyl)thiamine diphosphate. 2-Oxobutanoate + Thiamin diphosphate <=> 2-(alpha-Hydroxypropyl)thiamine diphosphate + CO2 (R10996, EC 1.2.4.4). Catalysed by 2-oxoisovalerate dehydrogenase E1 component subunit alpha: DOM22_15430; 2-oxoisovalerate dehydrogenase E1 component subunit beta: DOM22_15425.
2-(alpha-Hydroxypropyl)thiamine diphosphate <=> Enzyme N6-(S-propyldihydrolipoyl)lysine. 2-(alpha-Hydroxypropyl)thiamine diphosphate + Enzyme N6-(lipoyl)lysine <=> Enzyme N6-(S-propyldihydrolipoyl)lysine + Thiamin diphosphate (R10997, EC 1.2.4.4). Catalysed by 2-oxoisovalerate dehydrogenase E1 component subunit alpha: DOM22_15430; 2-oxoisovalerate dehydrogenase E1 component subunit beta: DOM22_15425.
(S)-3-Methyl-2-oxopentanoic acid <=> L-Isoleucine. L-Isoleucine + NAD+ + H2O <=> (S)-3-Methyl-2-oxopentanoic acid + Ammonia + NADH + H+ (R02196, EC 1.4.1.9). Catalysed by leucine dehydrogenase: DOM22_10185.
(S)-3-Methyl-2-oxopentanoic acid <=> [Dihydrolipoyllysine-residue (2-methylpropanoyl)transferase] S-(2-methylbutanoyl)dihydrolipoyllysine. (S)-3-Methyl-2-oxopentanoic acid + Enzyme N6-(lipoyl)lysine <=> [Dihydrolipoyllysine-residue (2-methylpropanoyl)transferase] S-(2-methylbutanoyl)dihydrolipoyllysine + CO2 (R04225, EC 1.2.4.4). Catalysed by 2-oxoisovalerate dehydrogenase E1 component subunit alpha: DOM22_15430; 2-oxoisovalerate dehydrogenase E1 component subunit beta: DOM22_15425.
D-Fructose 1-phosphate <=> Glycerone phosphate. D-Fructose 1-phosphate <=> Glycerone phosphate + D-Glyceraldehyde (R02568, EC 4.1.2.13). Catalysed by fructose-bisphosphate aldolase, class I: DOM22_12535.
D-Fructose 1-phosphate <=> D-Fructose 1,6-bisphosphate. ATP + D-Fructose 1-phosphate <=> ADP + D-Fructose 1,6-bisphosphate (R13203, EC 2.7.1.56). Catalysed by 1-phosphofructokinase: DOM22_05155.
D-Mannose <=> D-Mannose 6-phosphate. Protein N(pi)-phospho-L-histidine + D-Mannose <=> Protein histidine + D-Mannose 6-phosphate (R02630, EC 2.7.1.191). Catalysed by mannose PTS system EIIA component: DOM22_10910.
beta-D-Glucose <=> beta-D-Glucose 6-phosphate. ATP + beta-D-Glucose <=> ADP + beta-D-Glucose 6-phosphate (R01600, EC 2.7.1.2). Catalysed by glucokinase: DOM22_16615.
CTP <=> CMP. CTP + H2O <=> CMP + Diphosphate (R00515, EC 3.6.1.9, 3.6.1.-). Catalysed by nucleoside triphosphate diphosphatase: DOM22_07925; nucleoside triphosphate pyrophosphatase: maf (DOM22_02100).
Cytidine <=> Uridine. Cytidine + H2O <=> Uridine + Ammonia (R01878, EC 3.5.4.5). Catalysed by cytidine deaminase: cdd (DOM22_12935).
Uracil <=> Pseudouridine 5'-phosphate. Uracil + D-Ribose 5-phosphate <=> Pseudouridine 5'-phosphate + H2O (R01055, EC 4.2.1.70). Catalysed by pseudouridylate synthase: DOM22_18710.
Cytidine <=> Cytosine. Cytidine + Orthophosphate <=> Cytosine + alpha-D-Ribose 1-phosphate (R02296, EC 2.4.2.2). Catalysed by pyrimidine-nucleoside phosphorylase: DOM22_19745.
CMP <=> Cytidine. ATP + Cytidine <=> ADP + CMP (R00513, EC 2.7.1.48). Catalysed by uridine kinase: DOM22_13865.
CMP <=> Cytidine. UTP + Cytidine <=> UDP + CMP (R00516). Catalysed by uridine kinase: DOM22_13865.
CMP <=> Cytidine. GTP + Cytidine <=> GDP + CMP (R00517, EC 2.7.1.48). Catalysed by uridine kinase: DOM22_13865.
CMP <=> Cytidine. dATP + Cytidine <=> dADP + CMP (R01548). Catalysed by uridine kinase: DOM22_13865.
CMP <=> Cytidine. dGTP + Cytidine <=> dGDP + CMP (R02091). Catalysed by uridine kinase: DOM22_13865.
CMP <=> Cytidine. dCTP + Cytidine <=> dCDP + CMP (R02371). Catalysed by uridine kinase: DOM22_13865.
CMP <=> Cytidine. dUTP + Cytidine <=> dUDP + CMP (R02372). Catalysed by uridine kinase: DOM22_13865.
CDP <=> CMP. ATP + CMP <=> ADP + CDP (R00512, EC 2.7.4.25). Catalysed by CMP/dCMP kinase: cmk (DOM22_15000).
dCTP <=> dUTP. dCTP + H2O <=> dUTP + Ammonia (R02325, EC 3.5.4.13). Catalysed by dCTP deaminase: DOM22_12825.
dUDP <=> dUMP. ATP + dUMP <=> ADP + dUDP (R02098, EC 2.7.4.9). Catalysed by dTMP kinase: tmk.
dUTP <=> UTP. UTP + Formate <=> dUTP + CO2 + H2O (R11635, EC 1.1.98.6). Catalysed by ribonucleoside-triphosphate reductase (formate): nrdD.
CTP <=> dCTP. CTP + Formate <=> dCTP + CO2 + H2O (R11636, EC 1.1.98.6). Catalysed by ribonucleoside-triphosphate reductase (formate): nrdD.
L-Lysine <=> (3S)-3,6-Diaminohexanoate (R00461, EC 5.4.3.2). Catalysed by lysine 2,3-aminomutase: DOM22_17410.
L-Serine <=> L-Cysteine. L-Serine + Hydrogen sulfide <=> L-Cysteine + H2O (R00891, EC 4.2.1.22). Catalysed by cystathionine beta-synthase: DOM22_19525.
L-Serine <=> 5,10-Methylenetetrahydromethanopterin. L-Serine + 5,6,7,8-Tetrahydromethanopterin <=> 5,10-Methylenetetrahydromethanopterin + Glycine + H2O (R09099, EC 2.1.2.1). Catalysed by glycine hydroxymethyltransferase: glyA.
N-Acetyl-D-glucosamine <=> N-Acetyl-alpha-D-glucosamine 1-phosphate. N-Acetyl-D-glucosamine + ATP <=> N-Acetyl-alpha-D-glucosamine 1-phosphate + ADP (R08968, EC 2.7.1.162, 2.7.1.-). Catalysed by N-acetylmuramate 1-kinase: DOM22_19365.
Chitobiose <=> N-Acetyl-D-glucosamine. Chitobiose + H2O <=> 2 N-Acetyl-D-glucosamine (R00022, EC 3.2.1.52). Catalysed by beta-N-acetylhexosaminidase: DOM22_19395, DOM22_19925.
Uroporphyrinogen I <=> Coproporphyrinogen I. Uroporphyrinogen I <=> Coproporphyrinogen I + 4 CO2 (R04972, EC 4.1.1.37). Catalysed by uroporphyrinogen decarboxylase: DOM22_17850.
Heme <=> Heme O. Heme + H2O + trans,trans-Farnesyl diphosphate <=> Heme O + Diphosphate (R07411, EC 2.5.1.141). Catalysed by heme o synthase: cyoE (DOM22_01365).
Heme O <=> Heme A. Heme O + H2O + 2 Acceptor <=> Heme A + 2 Reduced acceptor (R07412, EC 1.17.99.9). Catalysed by heme a synthase: DOM22_09060.
Hydroxyproline <=> L-1-Pyrroline-3-hydroxy-5-carboxylate. Hydroxyproline + NAD+ <=> L-1-Pyrroline-3-hydroxy-5-carboxylate + NADH + H+ (R03291, EC 1.5.1.2). Catalysed by pyrroline-5-carboxylate reductase: DOM22_02080.
Hydroxyproline <=> L-1-Pyrroline-3-hydroxy-5-carboxylate. Hydroxyproline + NADP+ <=> L-1-Pyrroline-3-hydroxy-5-carboxylate + NADPH + H+ (R03293, EC 1.5.1.2). Catalysed by pyrroline-5-carboxylate reductase: DOM22_02080.
alpha-D-Ribose 1-phosphate <=> D-Ribose 5-phosphate (R01057, EC 5.4.2.2). Catalysed by phosphomannomutase / phosphoglucomutase: DOM22_00060.
UMP <=> UTP. UTP + H2O <=> UMP + Diphosphate (R00662, EC 3.6.1.9, 3.6.1.-). Catalysed by nucleoside triphosphate diphosphatase: DOM22_07925; nucleoside triphosphate pyrophosphatase: maf.
UMP <=> Uracil. UMP + Diphosphate <=> Uracil + 5-Phospho-alpha-D-ribose 1-diphosphate (R00966, EC 2.4.2.9). Catalysed by uracil phosphoribosyltransferase: DOM22_03140, DOM22_13860.
UMP <=> Uridine. UTP + Uridine <=> UDP + UMP (R00967). Catalysed by uridine kinase: DOM22_13865.
UMP <=> Uridine. GTP + Uridine <=> GDP + UMP (R00968, EC 2.7.1.48). Catalysed by uridine kinase: DOM22_13865.
UMP <=> Uridine. ITP + Uridine <=> IDP + UMP (R00970). Catalysed by uridine kinase: DOM22_13865.
UMP <=> Uridine. dGTP + Uridine <=> dGDP + UMP (R01880). Catalysed by uridine kinase: DOM22_13865.
UMP <=> Uridine. dTTP + Uridine <=> dTDP + UMP (R02097). Catalysed by uridine kinase: DOM22_13865.
UMP <=> Uridine. dCTP + Uridine <=> dCDP + UMP (R02327). Catalysed by uridine kinase: DOM22_13865.
UMP <=> Uridine. dUTP + Uridine <=> dUDP + UMP (R02332). Catalysed by uridine kinase: DOM22_13865.
Riboflavin <=> FMN. FMN + H2O <=> Riboflavin + Orthophosphate (R00548, EC 3.1.3.2). Catalysed by acid phosphatase (class A): DOM22_12100.
Thiamin diphosphate <=> Thiamin monophosphate. Thiamin diphosphate + H2O <=> Thiamin monophosphate + Orthophosphate (R00615, EC 3.6.1.-). Catalysed by ribosome biogenesis GTPase / thiamine phosphate phosphatase: rsgA.
Thiamin diphosphate <=> Thiamin triphosphate. Thiamin diphosphate + ADP <=> Thiamin triphosphate + AMP (R11319, EC 2.7.4.3). Catalysed by adenylate kinase: DOM22_04075.
Inositol 1-phosphate <=> myo-Inositol. Inositol 1-phosphate + H2O <=> myo-Inositol + Orthophosphate (R01185, EC 3.1.3.25). Catalysed by myo-inositol-1(or 4)-monophosphatase: DOM22_17370.
Menaquinone <=> Menaquinol. Menaquinone + H+ + NADH <=> Menaquinol + NAD+ (R02964, EC 1.6.5.2). Catalysed by NAD(P)H dehydrogenase (quinone): DOM22_18675.
2-Polyprenyl-6-methoxy-1,4-benzoquinone <=> 2-Polyprenyl-3-methyl-6-methoxy-1,4-benzoquinone. 2-Polyprenyl-6-methoxy-1,4-benzoquinone + S-Adenosyl-L-methionine <=> 2-Polyprenyl-3-methyl-6-methoxy-1,4-benzoquinone + S-Adenosyl-L-homocysteine (R08774). Catalysed by demethylmenaquinone methyltransferase / 2-methoxy-6-polyprenyl-1,4-benzoquinol methylase: DOM22_17985.
Links Ubiquinol and Ubiquinone. 2 Ubiquinol + Oxygen + 4 H+ <=> 2 Ubiquinone + 2 H2O + 4 H+ (R11325, EC 7.1.1.7). Catalysed by cytochrome bd ubiquinol oxidase subunit I: DOM22_04695; cytochrome bd ubiquinol oxidase subunit II: DOM22_04700.
meso-2,6-Diaminoheptanedioate <=> UDP-N-acetylmuramoyl-L-alanyl-gamma-D-glutamyl-meso-2,6-diaminopimelate. ATP + UDP-N-acetylmuramoyl-L-alanyl-D-glutamate + meso-2,6-Diaminoheptanedioate <=> ADP + Orthophosphate + UDP-N-acetylmuramoyl-L-alanyl-gamma-D-glutamyl-meso-2,6-diaminopimelate (R02788, EC 6.3.2.13). Catalysed by UDP-N-acetylmuramoyl-L-alanyl-D-glutamate--2,6-diaminopimelate ligase: DOM22_03190.
UDP-N-acetylmuramoyl-L-alanyl-gamma-D-glutamyl-meso-2,6-diaminopimelate <=> UDP-N-acetylmuramoyl-L-alanyl-D-glutamyl-6-carboxy-L-lysyl-D-alanyl-D-alanine. ATP + UDP-N-acetylmuramoyl-L-alanyl-gamma-D-glutamyl-meso-2,6-diaminopimelate + D-Alanyl-D-alanine <=> ADP + Orthophosphate + UDP-N-acetylmuramoyl-L-alanyl-D-glutamyl-6-carboxy-L-lysyl-D-alanyl-D-alanine (R04617, EC 6.3.2.10). Catalysed by UDP-N-acetylmuramoyl-tripeptide--D-alanyl-D-alanine ligase: DOM22_03195.
UDP-N-acetylmuramoyl-L-alanyl-D-glutamyl-6-carboxy-L-lysyl-D-alanyl-D-alanine <=> Undecaprenyl-diphospho-N-acetylmuramoyl-L-alanyl-D-glutamyl-meso-2,6-diaminopimeloyl-D-alanyl-D-alanine. UDP-N-acetylmuramoyl-L-alanyl-D-glutamyl-6-carboxy-L-lysyl-D-alanyl-D-alanine + di-trans,poly-cis-Undecaprenyl phosphate <=> UMP + Undecaprenyl-diphospho-N-acetylmuramoyl-L-alanyl-D-glutamyl-meso-2,6-diaminopimeloyl-D-alanyl-D-alanine (R05630, EC 2.7.8.13). Catalysed by phospho-N-acetylmuramoyl-pentapeptide-transferase: DOM22_03215.
Undecaprenyl-diphospho-N-acetylmuramoyl-L-alanyl-D-glutamyl-meso-2,6-diaminopimeloyl-D-alanyl-D-alanine <=> Undecaprenyl-diphospho-N-acetylmuramoyl-(N-acetylglucosamine)-L-alanyl-D-glutamyl-meso-2,6-diaminopimeloyl-D-alanyl-D-alanine. Undecaprenyl-diphospho-N-acetylmuramoyl-L-alanyl-D-glutamyl-meso-2,6-diaminopimeloyl-D-alanyl-D-alanine + UDP-N-acetyl-alpha-D-glucosamine <=> Undecaprenyl-diphospho-N-acetylmuramoyl-(N-acetylglucosamine)-L-alanyl-D-glutamyl-meso-2,6-diaminopimeloyl-D-alanyl-D-alanine + UDP (R05032, EC 2.4.1.227). Catalysed by UDP-N-acetylglucosamine--N-acetylmuramyl-(pentapeptide) pyrophosphoryl-undecaprenol N-acetylglucosamine transferase: murG (DOM22_03235).
UDP-glucose <=> D-Glucose 1-phosphate. UDP-glucose + H2O <=> UMP + D-Glucose 1-phosphate (R00287, EC 3.6.1.9). Catalysed by nucleoside triphosphate diphosphatase: DOM22_07925.
Sucrose <=> D-Glucose + D-Fructose. Sucrose + H2O <=> D-Fructose + D-Glucose (R00801, EC 3.2.1.20). Catalysed by alpha-glucosidase: DOM22_04210.
